L-arginine degradation IV (arginine decarboxylase/agmatine deiminase pathway) in an organism or community that the file does not name
Subsystem of YL27 (AGStecher/OMM12-Resource), a genome-scale metabolic model of an organism or community that the file does not name. It holds 3 reactions and 3 genes.

- H+ + L-Arginine => CO2 + Agmatine in the cytosol. L-arginine carboxy-lyase (agmatine-forming) (EC 4.1.1.19), encoded by QQR08908_1.
- H2O + Agmatine => NH3 + N-Carbamoylputrescine in the cytosol. Agmatine iminohydrolase (EC 3.5.3.12), encoded by QQR09917_1.
- 2 H+ + H2O + N-Carbamoylputrescine => CO2 + NH3 + Putrescine in the cytosol. N-Carbamoylputrescine amidohydrolase (EC 3.5.1.53), encoded by QQR09916_1.